Pentose phosphate pathway in Verrucosispora maris (strain AB-18-032)
Subsystem of Path2Models BMID000000140965, a genome-scale metabolic model of Verrucosispora maris (strain AB-18-032). It holds 35 reactions and 56 genes.
The model assigns no subsystems; reactions are grouped by the KEGG pathway of their KEGG reaction, so a group may be only a fragment of its pathway. Arrows are two-way because the pipeline did not curate directions.

1. D-fructose-1,6-bisphosphate D-glyceraldehyde-3-phosphate-lyase (glycerone-phosphate-forming) (MNXR2184_i), EC 4.1.2.13
   D-fructofuranose 1,6-bisphosphate(4-) <-> D-glyceraldehyde 3-phosphate + glycerone phosphate  (intracellular)
   Genes: VAB18032_05170 or MetaCyc_GI1P_138_MONOMER

2. 2-dehydro-3-deoxy-D-gluconate-6-phosphate D-glyceraldehyde-3-phosphate-lyase (MNXR1488_i), EC 4.1.2.-, 4.1.2.14
   pyruvate + D-glyceraldehyde 3-phosphate <-> 2-dehydro-3-deoxy-6-phosphonato-D-gluconate(3-)  (intracellular)
   Genes: VAB18032_21190 or VAB18032_24460 or MetaCyc_GI1P_3343_MONOMER

3. ATP:2-dehydro-3-deoxy-D-gluconate 6-phosphotransferase (MNXR1485_i), EC 2.7.1.45
   H(+) + 2-dehydro-3-deoxy-6-phosphonato-D-gluconate(3-) + ADP <-> ATP + 2-dehydro-3-deoxy-D-gluconate  (intracellular)
   Genes: VAB18032_21185 or VAB18032_24465 or MetaCyc_GI1P_3342_MONOMER

4. 6-Phospho-D-gluconate hydro-lyase(2-dehydro-3-deoxy-6-phospho-D-gluconate-forming) (MNXR1874_i), EC 4.2.1.12
   H2O + 2-dehydro-3-deoxy-6-phosphonato-D-gluconate(3-) <-> 6-phosphonatooxy-D-gluconate  (intracellular)
   Genes: MetaCyc_GI1P_1347_MONOMER

5. 6-phospho-D-gluconate:NADP+ 2-oxidoreductase (decarboxylating) (MNXR2793_i), EC 1.1.1.-, 1.1.1.44
   CO(2) + D-ribulose 5-phosphate(2-) + NADPH <-> 6-phosphonatooxy-D-gluconate + NADP(+)  (intracellular)
   Genes: VAB18032_04480 or VAB18032_28291 or MetaCyc_GI1P_4740_MONOMER

6. 6-Phospho-D-glucono-1,5-lactone lactonohydrolase (MNXR4190_i), EC 3.1.1.31
   H2O + 6-O-phosphono-D-glucono-1,5-lactone <-> H(+) + 6-phosphonatooxy-D-gluconate  (intracellular)
   Genes: VAB18032_25995 or MetaCyc_GI1P_4304_MONOMER

7. ATP:D-Gluconate 6-phosphotransferase (MNXR2794_i), EC 2.7.1.12
   H(+) + 6-phosphonatooxy-D-gluconate + ADP <-> ATP + D-gluconate  (intracellular)
   Genes: VAB18032_21175 or VAB18032_25125 or MetaCyc_GI1P_3340_MONOMER

8. D-Gluconate:(acceptor) 2-oxidoreductase (MNXR59281_i), EC 1.1.99.3
   H(+) + D-gluconate + FAD <-> H(+) + FADH2 + 2-dehydro-D-gluconate  (intracellular)
   Genes: VAB18032_16575

9. D-gluconate:NADP+ 2-oxidoreductase (MNXR6884_i), EC 1.1.1.215
   H(+) + 2-dehydro-D-gluconate + NADPH <-> D-gluconate + NADP(+)  (intracellular)
   Genes: VAB18032_16575

10. D-Glucono-1,5-lactone lactonohydrolase (MNXR5689_i), EC 3.1.1.17
   H2O + D-glucono-1,5-lactone <-> H(+) + D-gluconate  (intracellular)

11. D-glucose-6-phosphate:NADP+ 1-oxidoreductase (MNXR2456_i), EC 1.1.1.49
   H(+) + 6-O-phosphono-D-glucono-1,5-lactone + NADPH <-> NADP(+) + beta-D-glucose 6-phosphate(2-)  (intracellular)
   Genes: VAB18032_24120 or VAB18032_25985 or MetaCyc_GI1P_3928_MONOMER or MetaCyc_GI1P_4303_MONOMER or MetaCyc_GI1P_4302_MONOMER

12. alpha-D-Glucose 6-phosphate ketol-isomerase (MNXR6501_i), EC 5.1.3.15, 5.3.1.9
   alpha-D-glucose 6-phosphate(2-) <-> beta-D-glucose 6-phosphate(2-)  (intracellular)
   Genes: VAB18032_24125 or VAB18032_25980

13. beta-D-Glucose:NADP+ 1-oxoreductase (MNXR6068_i), EC 1.1.1.119, 1.1.1.47
   H(+) + D-glucono-1,5-lactone + NADPH <-> beta-D-glucose + NADP(+)  (intracellular)
   Genes: VAB18032_17610 or MetaCyc_GI1P_3414_MONOMER or MetaCyc_GI1P_4691_MONOMER

14. beta-D-Glucose:NAD+ 1-oxoreductase (MNXR14840_i), EC 1.1.1.118, 1.1.1.47
   H(+) + NADH(2-) + D-glucono-1,5-lactone <-> beta-D-glucose + NAD(+)  (intracellular)
   Genes: VAB18032_17610

15. beta-D-Glucose:oxygen 1-oxidoreductase (MNXR6933_i), EC 1.1.3.4, 1.1.3.5
   beta-D-glucose + dioxygen <-> hydrogen peroxide + D-glucono-1,5-lactone  (intracellular)
   Genes: VAB18032_17610

16. D-glucose:acceptor 1-oxidoreductase (MNXR56635_i), EC 1.1.99.10, 1.1.99.35
   AH2 + D-glucono-1,5-lactone <-> D-glucopyranose + an oxidized electron acceptor  (intracellular)
   Genes: MetaCyc_GI1P_3414_MONOMER or MetaCyc_GI1P_4691_MONOMER

17. 6-phospho-D-gluconate:NADP+ 2-oxidoreductase (MNXR4191_i), EC 1.1.1.43
   H(+) + 6-phospho-2-dehydro-D-gluconate(3-) + NADPH <-> 6-phosphonatooxy-D-gluconate + NADP(+)  (intracellular)
   Genes: MetaCyc_GI1P_2425_MONOMER

18. ATP:2-dehydro-D-gluconate 6-phosphate (MNXR8260_i), EC 2.7.1.13
   H(+) + 6-phospho-2-dehydro-D-gluconate(3-) + ADP <-> ATP + 2-dehydro-D-gluconate  (intracellular)
   Genes: MetaCyc_GI1P_3342_MONOMER

19. 2-deoxy-D-ribose-5-phosphate acetaldehyde-lyase (D-glyceraldehyde-3-phosphate-forming) (MNXR1794_i), EC 4.1.2.4
   D-glyceraldehyde 3-phosphate + acetaldehyde <-> 2-deoxy-D-ribofuranose 5-phosphate(2-)  (intracellular)
   Genes: VAB18032_08735 or VAB18032_21590 or MetaCyc_GI1P_851_MONOMER or MetaCyc_GI1P_3423_MONOMER

20. R02750 (MNXR34453_i), EC 2.7.1.15
   H(+) + 2-deoxy-D-ribofuranose 5-phosphate(2-) + ADP <-> ATP + Deoxyribose  (intracellular)
   Genes: VAB18032_10955

21. 2-deoxy-D-ribose 1-phosphate 1,5-phosphomutase (MNXR4396_i), EC 5.4.2.7
   2-deoxy-alpha-D-ribose 1-phosphate(2-) <-> 2-deoxy-D-ribofuranose 5-phosphate(2-)  (intracellular)
   Genes: MetaCyc_GI1P_854_MONOMER

22. Sedoheptulose-7-phosphate:D-glyceraldehyde-3-phosphate glycolaldehyde transferase (MNXR56324_i), EC 2.2.1.1
   sedoheptulose 7-phosphate(2-) + D-glyceraldehyde 3-phosphate <-> D-xylulose 5-phosphate(2-) + D-ribose 5-phosphate  (intracellular)
   Genes: VAB18032_03855 or VAB18032_03860 or VAB18032_25970 or MetaCyc_GI1P_4299_MONOMER

23. ATP:D-ribose-5-phosphate diphosphotransferase (MNXR55861_i), EC 2.7.6.1
   H(+) + AMP + 5-phosphoribosyl diphosphate <-> ATP + D-ribose 5-phosphate  (intracellular)
   Genes: VAB18032_08510 or MetaCyc_GI1P_806_MONOMER

24. ATP:D-ribose 5-phosphotransferase (MNXR57089_i), EC 2.7.1.15
   H(+) + ADP + D-ribose 5-phosphate <-> ATP + beta-D-ribose  (intracellular)
   Genes: VAB18032_10955

25. D-ribose-5-phosphate aldose-ketose-isomerase (MNXR55894_i), EC 5.3.1.20, 5.3.1.6
   D-ribulose 5-phosphate(2-) <-> D-ribose 5-phosphate  (intracellular)
   Genes: VAB18032_28691 or MetaCyc_GI1P_4825_MONOMER

26. D-Ribose 1,5-phosphomutase (MNXR55844_i), EC 5.4.2.2, 5.4.2.7
   alpha-D-ribose 1-phosphate(2-) <-> D-ribose 5-phosphate  (intracellular)
   Genes: VAB18032_13950

27. D-Ribulose-5-phosphate 3-epimerase (MNXR4653_i), EC 5.1.3.1
   D-xylulose 5-phosphate(2-) <-> D-ribulose 5-phosphate(2-)  (intracellular)
   Genes: VAB18032_15085 or MetaCyc_GI1P_2130_MONOMER

28. D-Fructose 6-phosphate:D-glyceraldehyde-3-phosphate glycolaldehyde transferase (MNXR35646_i), EC 2.2.1.1
   D-xylulose 5-phosphate(2-) + D-erythrose 4-phosphate(2-) <-> D-glyceraldehyde 3-phosphate + beta-D-fructofuranose 6-phosphate(2-)  (intracellular)
   Genes: VAB18032_03855 or VAB18032_03860 or VAB18032_25970 or MetaCyc_GI1P_4299_MONOMER

29. sedoheptulose-7-phosphate:D-glyceraldehyde-3-phosphate glyceronetransferase (MNXR35645_i), EC 2.2.1.2
   D-erythrose 4-phosphate(2-) + beta-D-fructofuranose 6-phosphate(2-) <-> sedoheptulose 7-phosphate(2-) + D-glyceraldehyde 3-phosphate  (intracellular)
   Genes: VAB18032_25975 or MetaCyc_GI1P_4300_MONOMER

30. D-Xylulose 5-phosphate D-glyceraldehyde-3-phosphate-lyase (adding phosphate; acetyl-phosphate-forming) (MNXR5894_i), EC 4.1.2.22, 4.1.2.9
   H2O + acetyl phosphate(2-) + D-glyceraldehyde 3-phosphate <-> D-xylulose 5-phosphate(2-) + phosphate  (intracellular)
   Genes: VAB18032_13125 or MetaCyc_GI1P_1739_MONOMER

31. ATP:D-fructose-6-phosphate 1-phosphotransferase (MNXR39694_i), EC 2.7.1.11
   H(+) + D-fructofuranose 1,6-bisphosphate(4-) + ADP <-> ATP + beta-D-fructofuranose 6-phosphate(2-)  (intracellular)
   Genes: VAB18032_27046 or VAB18032_09035 or MetaCyc_GI1P_4490_MONOMER

32. D-Fructose-1,6-bisphosphate 1-phosphohydrolase (MNXR39683_i), EC 3.1.3.11
   H2O + D-fructofuranose 1,6-bisphosphate(4-) <-> beta-D-fructofuranose 6-phosphate(2-) + phosphate  (intracellular)
   Genes: VAB18032_09035 or VAB18032_27046 or MetaCyc_GI1P_911_MONOMER

33. alpha-D-Glucose 6-phosphate ketol-isomerase (MNXR35757_i), EC 5.3.1.9
   beta-D-fructofuranose 6-phosphate(2-) <-> alpha-D-glucose 6-phosphate(2-)  (intracellular)
   Genes: VAB18032_24125 or VAB18032_25980 or MetaCyc_GI1P_3929_MONOMER

34. ADP:D-fructose-6-phosphate 1-phosphotransferase (MNXR39702_i), EC 2.7.1.146
   H(+) + AMP + D-fructofuranose 1,6-bisphosphate(4-) <-> ADP + beta-D-fructofuranose 6-phosphate(2-)  (intracellular)
   Genes: VAB18032_09035 or VAB18032_27046

35. ATP:(R)-glycerate 2-phosphotransferase (MNXR2757_i), EC 2.7.1.165, 2.7.1.31
   H(+) + 2-phospho-D-glycerate + ADP <-> D-glycerate + ATP  (intracellular)
   Genes: MetaCyc_GI1P_4538_MONOMER